myb71 (jotech/gapseq): L-lysine biosynthesis VI
Organism: an organism or community that the file does not name
8 reactions and 7 genes.

reaction | equation | compartment | EC | gene rule | PMID
rxn00337_c0: ATP:L-aspartate 4-phosphotransferase | ATP + L-Aspartate <-> ADP + 4-Phospho-L-aspartate | cytosol | 2.7.2.4 | MYb71_1_2395 | -
rxn01643_c0: L-Aspartate-4-semialdehyde:NADP+ oxidoreductase (phosphorylating) | Phosphate + NADP + L-Aspartate4-semialdehyde <-> H+ + NADPH + 4-Phospho-L-aspartate | cytosol | 1.2.1.11 | MYb71_2_1590 | -
rxn01644_c0: L-Aspartate-4-semialdehyde hydro-lyase (adding pyruvate and cyclizing) | Pyruvate + L-Aspartate4-semialdehyde -> H2O + H+ + (2S,4S)-4-Hydroxy-2,3,4,5-tetrahydrodipicolinate | cytosol | 4.3.3.7 | MYb71_1_1304 or MYb71_1_713 | -
rxn02928_c0: 2,3,4,5-Tetrahydrodipicolinate:NAD+ oxidoreductase | H+ + NADH + (2S,4S)-4-Hydroxy-2,3,4,5-tetrahydrodipicolinate -> H2O + NAD + tetrahydrodipicolinate | cytosol | 1.17.1.8 | MYb71_1_2079 | -
rxn07441_c0: LL-2,6-diaminoheptanedioate:2-oxoglutarate aminotransferase | 2-Oxoglutarate + LL-2,6-Diaminopimelate <-> H2O + H+ + L-Glutamate + tetrahydrodipicolinate | cytosol | 2.6.1.83 | - | -
rxn02929_c0: 2,3,4,5-Tetrahydrodipicolinate:NADP+ oxidoreductase | H+ + NADPH + (2S,4S)-4-Hydroxy-2,3,4,5-tetrahydrodipicolinate -> H2O + NADP + tetrahydrodipicolinate | cytosol | 1.17.1.8 | MYb71_1_2079 | -
rxn01974_c0: LL-2,6-Diaminoheptanedioate 2-epimerase | LL-2,6-Diaminopimelate <-> meso-2,6-Diaminopimelate | cytosol | 5.1.1.7 | MYb71_1_2503 | -
rxn00313_c0: meso-2,6-diaminoheptanedioate carboxy-lyase (L-lysine-forming) | H+ + meso-2,6-Diaminopimelate -> CO2 + L-Lysine | cytosol | 4.1.1.20 | MYb71_1_2432 | -